AGORA2 Streptococcus agalactiae LMG 15081: Drug metabolism
Organism: Streptococcus agalactiae LMG 15081
174 reactions and 3 genes.

reaction | equation | compartment | EC | gene rule | PMID
1HIBUP_S_GLCAASE: 1-hydroxy S-ibuprofen beta-glucuronidase | 1-hydroxy S-ibuprofen-glucuronide + Water → 1-hydroxy S-ibuprofen + D-glucuronate + proton | cytosol | - | 1105272.3.452_56.peg | -
1HMDGLUC_GLCAASE: 1-OH-midazolam-glucuronide beta-glucuronidase | 1-OH-midazolam-glucuronide + Water → 1-OH-midazolam + D-glucuronate | cytosol | - | 1105272.3.452_56.peg | -
2HATVACIDGLUC_GLCAASE: 2-hydroxy-atorvastatin-acyl-glucuronide beta-glucuronidase | 2-hydroxy-atorvastatin-acyl-glucuronide + Water → 2-hydroxy-atorvastatin-acid / ortho-hydroxy-atorvastatin acid + D-glucuronate + proton | cytosol | - | 1105272.3.452_56.peg | -
2HATVLACGLUC_GLCAASE: 2-hydroxy-atorvastatin-lactone-glucuronide beta-glucuronidase | 2-hydroxy-atorvastatin-lactone-glucuronide + Water → 2-hydroxy-atorvastatin-lactone / ortho-hydroxy-atorvastatin lactone + D-glucuronate | cytosol | - | 1105272.3.452_56.peg | -
2HIBUP_S_GLCAASE: 2-hydroxy-S-ibuprofen beta-glucuronidase | 2-hydroxy S-ibuprofen-glucuronide + Water → 2-hydroxy-S-ibuprofen + D-glucuronate + proton | cytosol | - | 1105272.3.452_56.peg | -
2OH_CBZ_GLC_GLCAASE: 2-Hydroxy Carbamazepine Glucuronide beta-glucuronidase | 2-Hydroxy Carbamazepine Glucuronide + Water → 2-Hydroxycarbamazepine + D-glucuronate | cytosol | - | 1105272.3.452_56.peg | -
2OH_MTZ_GLC_GLCAASE: 2-Hydroxymetronidazole Glucuronide beta-glucuronidase | 2-Hydroxymetronidazole Glucuronide + Water → 2-Hydroxymetronidazole + D-glucuronate | cytosol | - | 1105272.3.452_56.peg | -
3HIBUP_S_GLCAASE: 3-hydroxy S-ibuprofen beta-glucuronidase | 3-hydroxy S-ibuprofen-glucuronide + Water → 3-hydroxy S-ibuprofen + D-glucuronate + proton | cytosol | - | 1105272.3.452_56.peg | -
3OH_CBZ_GLC_GLCAASE: 3-Hydroxy Carbamazepine Glucuronide beta-glucuronidase | 3-Hydroxy Carbamazepine Glucuronide + Water → 3-Hydroxycarbamazepine + D-glucuronate | cytosol | - | 1105272.3.452_56.peg | -
3OH_DLOR_GLC_GLCAASE: 3-Hydroxydesloratadine Glucuronide beta-glucuronidase | 3-Hydroxydesloratadine Glucuronide + Water → 3-Hydroxydesloratadine + D-glucuronate | cytosol | - | 1105272.3.452_56.peg | -
3OH_MDEA_GLC_GLCAASE: 3-Hydroxy N-Desethylamiodarone Glucuronide (3-Hydroxy_MDEA_Glc) (M15) beta-glucuronidase | 3-Hydroxy N-Desethylamiodarone Glucuronide (3-Hydroxy_MDEA_Glc) (M15) + Water → 3-Hydroxy N-Desethylamiodarone (3-Hydroxy_MDEA) (M8) + D-glucuronate | cytosol | - | 1105272.3.452_56.peg | -
3OH_MXN_GLC_GLCAASE: 3-Hydroxymorphinan O-Glucuronide beta-glucuronidase | 3-Hydroxymorphinan O-Glucuronide + Water → 3-Hydroxymorphinan + D-glucuronate | cytosol | - | 1105272.3.452_56.peg | -
4DH_TPNO_1GLC_GLCAASE: 4-Dehydroxytempol 1-O-Glucuronide beta-glucuronidase | 4-Dehydroxytempol 1-O-Glucuronide + Water → 4-Dehydroxytempol + D-glucuronate + proton | cytosol | - | 1105272.3.452_56.peg | -
4HMDGLUC_GLCAASE: 4-OH-midazolam-glucuronide beta-glucuronidase | 4-OH-midazolam-glucuronide + Water → 4-OH-midazolam + D-glucuronate | cytosol | - | 1105272.3.452_56.peg | -
4OH_DCF_GLC_GLCAASE: 4-Hydroxydiclofenac Glucuronide beta-glucuronidase | 4-Hydroxydiclofenac Glucuronide + Water → 4-Hydroxydiclofenac + D-glucuronate + proton | cytosol | - | 1105272.3.452_56.peg | -
4OH_KP_GLC_GLCAASE: 4-Hydroxybenzyl Ketoprofen Glucuronide beta-glucuronidase | 4-Hydroxybenzyl Ketoprofen Glucuronide + Water → 4-Hydroxybenzyl Ketoprofen + D-glucuronate + proton | cytosol | - | 1105272.3.452_56.peg | -
4OH_LEVOLE_GLC_GLCAASE: 4-Hydroxy Levamisole Glucuronide beta-glucuronidase | 4-Hydroxy Levamisole Glucuronide + Water → 4-Hydroxy Levamisole (M1) + D-glucuronate | cytosol | - | 1105272.3.452_56.peg | -
4OH_METH_GLC_GLCAASE: 4-Hydroxymethamphetamine Glucuronide beta-glucuronidase | 4-Hydroxymethamphetamine Glucuronide + Water → 4-Hydroxymethamphetamine + D-glucuronate + proton | cytosol | - | 1105272.3.452_56.peg | -
4OH_PROPL_GLC_GLCAASE: 4-Hydroxypropranolol Glucuronide beta-glucuronidase | 4-Hydroxypropranolol Glucuronide + Water → 4-Hydroxypropanolol + D-glucuronate | cytosol | - | 1105272.3.452_56.peg | -
4OH_TRZ_GLC_GLCAASE: 4-Hydroxy Triazolam Glucuronide beta-glucuronidase | 4-Hydroxy Triazolam Glucuronide + Water → 4-Hydroxytriazolam + D-glucuronate | cytosol | - | 1105272.3.452_56.peg | -
4OH_VCZ_GLC_GLCAASE: 4-Hydroxyvoriconazole Glucuronide beta-glucuronidase | 4-Hydroxyvoriconazole Glucuronide + Water → 4-Hydroxyvoriconazole + D-glucuronate + proton | cytosol | - | 1105272.3.452_56.peg | -
5OHFVSGLU_GLCAASE: 5-hydroxy-fluvastatin-glucuronide beta-glucuronidase | 5-hydroxy-fluvastatin-glucuronide + Water → 5-hydroxy-fluvastatin + D-glucuronate | cytosol | - | 1105272.3.452_56.peg | -
5OH_SULFP_GLC_GLCAASE: 5-Hydroxy-Sulfapyridine-O-Glucuronide beta-glucuronidase | 5-Hydroxy-Sulfapyridine-O-Glucuronide + Water → 5-Hydroxy-Sulfapyridine + D-glucuronate + proton | cytosol | - | 1105272.3.452_56.peg | -
6BHGLZGLC_GLCAASE: 6-beta-OH-gliclazide-glucuronide beta-glucuronidase | 6-beta-OH-gliclazide-glucuronide + Water → 6-beta-OH-gliclazide + D-glucuronate | cytosol | - | 1105272.3.452_56.peg | -
6OHFVSGLU_GLCAASE: 6-hydroxy-fluvastatin-glucuronide beta-glucuronidase | 6-hydroxy-fluvastatin-glucuronide + Water → 6-hydroxy-fluvastatin + D-glucuronate | cytosol | - | 1105272.3.452_56.peg | -
7BHGLZ_GLCAASE: 7-beta-OH-gliclazide beta-glucuronidase | 7-beta-OH-gliclazide-glucuronide + Water → 7-beta-OH-gliclazide + D-glucuronate | cytosol | - | 1105272.3.452_56.peg | -
7OH_EFV_GLC_GLCAASE: 7-hydroxy-Efavirenz Glucuronide beta-glucuronidase | 7-hydroxy-Efavirenz Glucuronide + Water → 7-hydroxy-Efavirenz + D-glucuronate + proton | cytosol | - | 1105272.3.452_56.peg | -
814DIOH_EFV_GLC_GLCAASE: 8 14-Dihydroxyefavirenz Glucuronide beta-glucuronidase | 8,14-Dihydroxyefavirenz Glucuronide + Water → 8,14-Dihydroxyefavirenz + D-glucuronate + proton | cytosol | - | 1105272.3.452_56.peg | -
8OH_EFV_GLC_GLCAASE: 8-hydroxy-Efavirenz Glucuronide beta-glucuronidase | 8-hydroxy-Efavirenz Glucuronide + Water → 8-hydroxy-Efavirenz + D-glucuronate + proton | cytosol | - | 1105272.3.452_56.peg | -
ACMPGLU_GLCAASE: Acetaminophen glucuronide beta-glucuronidase | Acetaminophen glucuronide + Water → acetaminophen/ paracetamol + D-glucuronate | cytosol | - | 1105272.3.452_56.peg | -
ACMP_GLC_GLCAASE: Acetaminophen Glucuronide beta-glucuronidase | Acetaminophen Glucuronide + Water → acetaminophen/ paracetamol + D-glucuronate | cytosol | - | 1105272.3.452_56.peg | -
AC_AMN_B_GLY_GLC_GLCAASE: Acetyl 4-Aminobenzoylglycine Glucuronide beta-glucuronidase | Acetyl 4-Aminobenzoylglycine Glucuronide + Water → Acetyl 4-Aminobenzoylglycine + D-glucuronate | cytosol | - | 1105272.3.452_56.peg | -
ALPZ_4OH_GLC_GLCAASE: 4-Hydroxyalprazolam Glucuronide beta-glucuronidase | 4-Hydroxyalprazolam Glucuronide + Water → 4-Hydroxyalprazolam + D-glucuronate | cytosol | - | 1105272.3.452_56.peg | -
ALPZ_AOH_GLC_GLCAASE: Alpha-Hydroxyalprazolam Glucuronide beta-glucuronidase | Alpha-Hydroxyalprazolam Glucuronide + Water → Alpha-Hydroxyalprazolam + D-glucuronate | cytosol | - | 1105272.3.452_56.peg | -
AM14_GLC_GLCAASE: Desmethylalfentanil Glucuronide (AM14 Glucuronide) beta-glucuronidase | Desmethylalfentanil Glucuronide (AM14 Glucuronide) + Water → Desmethylalfentanil (AM14) + D-glucuronate + proton | cytosol | - | 1105272.3.452_56.peg | -
AM1CGLC_GLCAASE: AM1c-glucuronide (cyclosporine) beta-glucuronidase | AM1c-glucuronide (cyclosporine) + Water → AM1c (cyclosporine) + D-glucuronate | cytosol | - | 1105272.3.452_56.peg | -
AM5_GLC_GLCAASE: N-(4-Hydroxyphenyl)Propanamide Glucuronide (AM5 Glucuronide) beta-glucuronidase | N-(4-Hydroxyphenyl)Propanamide Glucuronide (AM5 Glucuronide) + Water → N-(4-Hydroxyphenyl)Propanamide (AM5) + D-glucuronate + proton | cytosol | - | 1105272.3.452_56.peg | -
AM6_GLC_GLCAASE: Desmethylnoralfentanil Glucuronide (AM6 Glucuronide) beta-glucuronidase | Desmethylnoralfentanil Glucuronide (AM6 Glucuronide) + Water → Desmethylnoralfentanil (AM6) + D-glucuronate + proton | cytosol | - | 1105272.3.452_56.peg | -
AMIO_C_GLC_GLCAASE: Carboxylamiodarone Glucuronide (M19) beta-glucuronidase | Carboxylamiodarone Glucuronide (M19) + Water → Carboxylamiodarone (M12) + D-glucuronate + proton | cytosol | - | 1105272.3.452_56.peg | -
AMIO_GLC_GLCAASE: Amiodarone Glucuronide (M16) beta-glucuronidase | Amiodarone Glucuronide (M16) + Water → Amiodarone + D-glucuronate + proton | cytosol | - | 1105272.3.452_56.peg | -
AMNTD_M6_GLC_GLCAASE: Amantadine M6 Glucuronide beta-glucuronidase | Amantadine M6 Glucuronide + Water → Oxidation Product Of M3 M6 + D-glucuronate | cytosol | - | 1105272.3.452_56.peg | -
AMN_B_GLY_GLC_GLCAASE: 4-Aminobenzoylglycine Glucuronide beta-glucuronidase | 4-Aminobenzoylglycine Glucuronide + Water → 4-Aminobenzoylglycine + D-glucuronate | cytosol | - | 1105272.3.452_56.peg | -
ATVACYLGLUC_GLCAASE: atorvastatin-acyl-glucuronide / G2 beta-glucuronidase | atorvastatin-acyl-glucuronide / G2 → atorvastatin-lactone + D-glucuronate | cytosol | - | 1105272.3.452_56.peg | -
ATVETHGLUC_GLCAASE: atorvastatin-ether-glucuronide -G1 beta-glucuronidase | atorvastatin-ether-glucuronide -G1 + 2 Water → atorvastatin-acid + 2 D-glucuronate | cytosol | - | 1105272.3.452_56.peg | -
ATVLACGLUC_GLCAASE: atorvastatin-lactone-ether-glucuronide / G3 beta-glucuronidase | atorvastatin-lactone-ether-glucuronide / G3 + Water → atorvastatin-lactone + D-glucuronate | cytosol | - | 1105272.3.452_56.peg | -
BHPM_GLC_GLCAASE: Bis-(P-Hydroxy-Phenyl)-Pyridyl-2-Methane Glucuronide beta-glucuronidase | Bis-(P-Hydroxy-Phenyl)-Pyridyl-2-Methane Glucuronide + Water → (Bis-(P-Hydroxyphenyl)-Pyridyl-2-Methane + D-glucuronate + proton | cytosol | - | 1105272.3.452_56.peg | -
BILR_M10_GLCAASE: BILR M10 beta-glucuronidase | BILR M10 + Water → BILR 355 + D-glucuronate + proton | cytosol | - | 1105272.3.452_56.peg | -
BILR_M12_GLCAASE: BILR M12 beta-glucuronidase | BILR M12 + Water → BILR M7 + D-glucuronate + proton | cytosol | - | 1105272.3.452_56.peg | -
BILR_M15_GLCAASE: BILR M15 beta-glucuronidase | BILR M15 + Water → BILR M14 + D-glucuronate + proton | cytosol | - | 1105272.3.452_56.peg | -
BILR_M16_GLCAASE: BILR M16 beta-glucuronidase | BILR M16 + Water → BILR 355 + D-glucuronate + proton | cytosol | - | 1105272.3.452_56.peg | -
BSN_GLC_GLCAASE: Bosentan Glucuronide beta-glucuronidase | Bosentan Glucuronide + Water → Bosentan + D-glucuronate + proton | cytosol | - | 1105272.3.452_56.peg | -
BZ_GLC_GLCAASE: Benzoic Acid Glucuronide beta-glucuronidase | Benzoic Acid Glucuronide + Water → benzoate + D-glucuronate + proton | cytosol | - | 1105272.3.452_56.peg | -
CARIBUP_S_GLCAASE: S-carboxy ibuprofen beta-glucuronidase | S-carboxy ibuprofen glucuronide + Water → S-carboxy ibuprofen + D-glucuronate + proton | cytosol | - | 1105272.3.452_56.peg | -
CBZ_GLC_GLCAASE: Carbamazepine Glucuronide beta-glucuronidase | Carbamazepine Glucuronide + Water → Carbamazepine + D-glucuronate | cytosol | - | 1105272.3.452_56.peg | -
CD6168_GLC_GLCAASE: CD6168 Glucuronide beta-glucuronidase | CD6168 Glucuronide + Water → CD6168 + D-glucuronate + 2 proton | cytosol | - | 1105272.3.452_56.peg | -
CHLPHNCL_GLC_GLCAASE: Chloramphenicol 3-Glucuronide beta-glucuronidase | Chloramphenicol 3-Glucuronide + Water → Chloramphenicol + D-glucuronate | cytosol | - | 1105272.3.452_56.peg | -
CAP_NR: Chloramphenicol Microbiota nitroreduction | Chloramphenicol + proton + Nicotinamide adenine dinucleotide phosphate - reduced ⇌ Water + Nicotinamide adenine dinucleotide phosphate + Nitrosochloramphenicol | cytosol | - | 1105272.3.1577.peg | -
CLCXB_C_GLC_GLCAASE: Carboxycelecoxib Glucuronide beta-glucuronidase | Carboxycelecoxib Glucuronide + Water → Carboxycelecoxib + D-glucuronate + proton | cytosol | - | 1105272.3.452_56.peg | -
CLCXB_GLC_GLCAASE: Celecoxib Glucuronide beta-glucuronidase | Celecoxib Glucuronide + Water → Celecoxib + D-glucuronate | cytosol | - | 1105272.3.452_56.peg | -
CLOBI_GLC_GLCAASE: Clopidogrel Acyl-Beta-D-Glucuronide beta-glucuronidase | Clopidogrel Acyl-Beta-D-Glucuronide + Water → Clopidogrel Carboxylic Acid + D-glucuronate | cytosol | - | 1105272.3.452_56.peg | -
CVM1GLUC_GLCAASE: cerivastatin-M1-glucuronide beta-glucuronidase | cerivastatin-M1-glucuronide + Water → cerivastatin-M1 + D-glucuronate | cytosol | - | 1105272.3.452_56.peg | -
CVM23GLUC_GLCAASE: cerivastatin-M23-glucuronide beta-glucuronidase | cerivastatin-M23-glucuronide + Water → cerivastatin-M23 + D-glucuronate | cytosol | - | 1105272.3.452_56.peg | -
CZP_NR: Clonazepam Microbiota nitroreduction | Clonazepam + 3 proton + 3 Nicotinamide adenine dinucleotide phosphate - reduced ⇌ 7-Aminoclonazepam + 2 Water + 3 Nicotinamide adenine dinucleotide phosphate | cytosol | - | 1105272.3.1577.peg | -
DAA_GLC_GLCAASE: Deaminated Amiodarone Glucuronide (M14) beta-glucuronidase | Deaminated Amiodarone Glucuronide (M14) + Water → Deaminated Amiodarone (M5) + D-glucuronate | cytosol | - | 1105272.3.452_56.peg | -
DCF_GLC_GLCAASE: Diclofenac Acyl Glucuronide beta-glucuronidase | Diclofenac Acyl Glucuronide + Water → Diclofenac + D-glucuronate + proton | cytosol | - | 1105272.3.452_56.peg | -
DDEA_GLC_GLCAASE: Di-N-Desethylamiodarone Glucuronide Conjugate (DDEA_Glc) beta-glucuronidase | Di-N-Desethylamiodarone Glucuronide Conjugate (DDEA_Glc) + Water → Di-N-Desethylamiodarone (DDEA) + D-glucuronate | cytosol | - | 1105272.3.452_56.peg | -
DES_ASTZL_GLC_GLCAASE: Desmethylastemozole Glucuronide beta-glucuronidase | Desmethylastemozole Glucuronide + Water → Desmethylastemizole + D-glucuronate | cytosol | - | 1105272.3.452_56.peg | -
DFDCYTDD: Cytidine Deaminase (Gemcitabine) | Gemcitabine + Water + proton → 2,2-Difluorodeoxyuridine + Ammonium | cytosol | - | 1105272.3.676.peg | -
DIGOXIN_GLC_GLCAASE: Digoxin 16-Glucuronide beta-glucuronidase | Digoxin 16-Glucuronide + Water → Digoxin + D-glucuronate + proton | cytosol | - | 1105272.3.452_56.peg | -
DLB_GLC_GLCAASE: Deleobuvir Glucuronide beta-glucuronidase | Deleobuvir Glucuronide + Water → Deleobuvir + D-glucuronate + 2 proton | cytosol | - | 1105272.3.452_56.peg | -
DNPZ_M11_GLCAASE: Donepezil Metabolite M11 beta-glucuronidase | Donepezil Metabolite M11 + Water → 6-O-Desmethyldonepezil + D-glucuronate | cytosol | - | 1105272.3.452_56.peg | -
DNPZ_M12_GLCAASE: Donepezil Metabolite M12 beta-glucuronidase | Donepezil Metabolite M12 + Water → 5-O-Desmethyl Donepezil + D-glucuronate | cytosol | - | 1105272.3.452_56.peg | -
DNPZ_M13_GLCAASE: Donepezil Metabolite M13 beta-glucuronidase | Donepezil Metabolite M13 + Water → Donepezil Metabolite M9 + D-glucuronate | cytosol | - | 1105272.3.452_56.peg | -
DNPZ_M14_GLCAASE: Donepezil Metabolite M14 beta-glucuronidase | Donepezil Metabolite M14 + Water → Donepezil Metabolite M9 + D-glucuronate | cytosol | - | 1105272.3.452_56.peg | -
DOH_ETR_GLC_GLCAASE: Etravarine Dihydroxylated Glucuronide beta-glucuronidase | Etravarine Dihydroxylated Glucuronide + Water → Etravarine Dihydroxylated (M4, M5, M6) + D-glucuronate + proton | cytosol | - | 1105272.3.452_56.peg | -
DOH_VCZ_GLC_GLCAASE: Dihydroxyvoriconazole Glucuronide beta-glucuronidase | Dihydroxyvoriconazole Glucuronide + Water → Dihydroxyvoriconazole + D-glucuronate + proton | cytosol | - | 1105272.3.452_56.peg | -
DXO_GLC_GLCAASE: Dextrorphan O-Glucuronide beta-glucuronidase | Dextrorphan O-Glucuronide + Water → Dextrorphan + D-glucuronate + proton | cytosol | - | 1105272.3.452_56.peg | -
EFV_GLC_GLCAASE: Efavirenz Glucuronide beta-glucuronidase | Efavirenz Glucuronide + Water → Efavirenz + D-glucuronate + proton | cytosol | - | 1105272.3.452_56.peg | -
ELTR_GLC_GLCAASE: Eltrombopag Glucuronide (M2) beta-glucuronidase | Eltrombopag Glucuronide (M2) + Water → Eltrombopag + D-glucuronate + proton | cytosol | - | 1105272.3.452_56.peg | -
ELTR_M4_GLCAASE: Eltrombopag M4 (Glucuronide Conjugate) beta-glucuronidase | Eltrombopag M4 (Glucuronide Conjugate) + Water → D-glucuronate + proton + Sb_Y (Intermediate Of M4) | cytosol | - | 1105272.3.452_56.peg | -
ESTRADIOLGLC_GLCAASE: Estradiol-17-glucuronide beta-glucuronidase | 17beta-estradiol 3-glucosiduronic acid + Water → Estradiol c + D-glucuronate + proton | cytosol | - | 1105272.3.452_56.peg | -
ESTRIOLGLC_GLCAASE: Estriol-16-glucuronide beta-glucuronidase | 16-Glucuronide-estriol + Water → Estriol c + D-glucuronate + proton | cytosol | - | 1105272.3.452_56.peg | -
ESTRONEGLC_GLCAASE: Estrone-3-glucuronide beta-glucuronidase | estrone 3-glucosiduronic acid + Water → Estrone cytosol + D-glucuronate + proton | cytosol | - | 1105272.3.452_56.peg | -
EZTMB_GLC_GLCAASE: Ezetimibe Glucuronide beta-glucuronidase | Ezetimibe Glucuronide + Water → Ezetimibe + D-glucuronate | cytosol | - | 1105272.3.452_56.peg | -
FVSGLUC_GLCAASE: fluvstatin-glucuronide beta-glucuronidase | fluvstatin-glucuronide + Water → fluvastatin + D-glucuronate | cytosol | - | 1105272.3.452_56.peg | -
FVSTETGLU_GLCAASE: des-isopropyl-dihydro-fluvastatin-tetranor-glucuronide beta-glucuronidase | des-isopropyl-dihydro-fluvastatin-tetranor-glucuronide + Water → des-isopropyl-dihydro-fluvastatin-tetranor + D-glucuronate | cytosol | - | 1105272.3.452_56.peg | -
GLTMN_GLC_GLCAASE: Galantamine Glucuronide beta-glucuronidase | Galantamine Glucuronide + Water → D-glucuronate + Galantamine | cytosol | - | 1105272.3.452_56.peg | -
GMFL_GLC_GLCAASE: Gemfibrozil 1-O-Beta-Glucuronide beta-glucuronidase | Gemfibrozil 1-O-Beta-Glucuronide + Water → D-glucuronate + Gemfibrozil + proton | cytosol | - | 1105272.3.452_56.peg | -
GMFL_MIII_GLC_GLCAASE: M3 Glucuronide beta-glucuronidase | M3 Glucuronide + Water → D-glucuronate + Gemfibrozil M3 (Benzoic Acid Metabolite) + proton | cytosol | - | 1105272.3.452_56.peg | -
GMFL_MII_GLC_GLCAASE: M2 Glucuronide beta-glucuronidase | M2 Glucuronide + Water → D-glucuronate + Gemfibrozil M2 (Benzyl Alcohol Metabolite) + proton | cytosol | - | 1105272.3.452_56.peg | -
GMFL_MI_GLC_GLCAASE: M1 Glucuronide beta-glucuronidase | M1 Glucuronide + Water → D-glucuronate + Gemfibrozil M1 (4-Ring Hydroxylated Metabolite) + proton | cytosol | - | 1105272.3.452_56.peg | -
GTACMP_GLCAASE: glucuronide-thiomethyl-acetaminophen conjugate beta-glucuronidase | glucuronide-thiomethyl-acetaminophen conjugate + Water → D-glucuronate + thiomethyl-conjugate-acetaminophen | cytosol | - | 1105272.3.452_56.peg | -
HST_37_DIGLC_GLCAASE: Hesperetin 3 7-Diglucuronide beta-glucuronidase | Water + Hesperetin 3,7-Diglucuronide → D-glucuronate + Hesperetin 7-O-Glucuronide (Aglycone Of Hesperidin) | cytosol | - | 1105272.3.452_56.peg | -
HST_7_GLC_GLCAASE: Hesperetin 7-O-Glucuronide (Aglycone Of Hesperidin) beta-glucuronidase | Water + Hesperetin 7-O-Glucuronide (Aglycone Of Hesperidin) → D-glucuronate + Hesperetin | cytosol | - | 1105272.3.452_56.peg | -
HST_37_DIGLC_GLCAASE2: Hesperetin 3 7-Diglucuronide beta-glucuronidase | Water + Hesperetin 3,7-Diglucuronide → D-glucuronate + Hesperetin 3-O-Glucuronide (Aglycone Of Hesperidin) | cytosol | - | 1105272.3.452_56.peg | -
HST_3_GLC_GLCAASE: Hesperetin 3-O-Glucuronide (Aglycone Of Hesperidin) beta-glucuronidase | Water + Hesperetin 3-O-Glucuronide (Aglycone Of Hesperidin) → D-glucuronate + Hesperetin | cytosol | - | 1105272.3.452_56.peg | -
HST_3GLC_7S_GLCAASE: Hesperetin 3-O-Glucuronide 7-Sulfate beta-glucuronidase | Water + Hesperetin 3-O-Glucuronide 7-Sulfate → D-glucuronate + proton + Hesperetin 7-O-Sulfate | cytosol | - | 1105272.3.452_56.peg | -
HST_7GLC_3S_GLCAASE: Hesperetin 7-O-Glucuronide 3-Sulfate beta-glucuronidase | Water + Hesperetin 7-O-Glucuronide 3-Sulfate → D-glucuronate + proton + Hesperetin 3-O-Sulfate | cytosol | - | 1105272.3.452_56.peg | -
IBUPGLUC_GLCAASE: ibuprofen acyl glucuronide beta-glucuronidase | Water + ibuprofen acyl glucuronide → D-glucuronate + proton + ibuprofen-S | cytosol | - | 1105272.3.452_56.peg | -
IMN_GLC_GLCAASE: Indomethacin Glucuronide beta-glucuronidase | Water + Indomethacin Glucuronide → D-glucuronate + proton + Indomethacin | cytosol | - | 1105272.3.452_56.peg | -
INV_M1_GLCAASE: Indanyl Glucuronide M1 beta-glucuronidase | Water + Indanyl Glucuronide M1 → D-glucuronate + proton + Indinavir | cytosol | - | 1105272.3.452_56.peg | -
ISOSORBIDE_5MN_GLC_GLCAASE: Isosorbide 5-Mononitrate 2-Beta-D-Glucuronide beta-glucuronidase | Water + Isosorbide 5-Mononitrate 2-Beta-D-Glucuronide → D-glucuronate + Isosorbide 5-Mononitrate | cytosol | - | 1105272.3.452_56.peg | -
KPROFEN_GLC_GLCAASE: Ketoprofen Glucuronide beta-glucuronidase | Water + Ketoprofen Glucuronide → D-glucuronate + proton + Ketoprofen (2-(3-Benzoylphenyl)Propionic Acid) | cytosol | - | 1105272.3.452_56.peg | -
LSTN1GLUC_GLCAASE: Losartan-N1-glucuronide beta-glucuronidase | Water + Losartan-N1-glucuronide → D-glucuronate + proton + Losartan | cytosol | - | 1105272.3.452_56.peg | -
LSTNM4_GLCAASE: Losartan-M4 (glucuronide derivative) beta-glucuronidase | Water + Losartan-M4 (glucuronide derivative) → D-glucuronate + proton + Losartan-E3174/ losartan-M6 | cytosol | - | 1105272.3.452_56.peg | -
LSTNM7_GLCAASE: Losartan-N2-glucuronide / Losartan-M7 beta-glucuronidase | Water + Losartan-N2-glucuronide / Losartan-M7 → D-glucuronate + proton + Losartan | cytosol | - | 1105272.3.452_56.peg | -
MDZGLC_GLCAASE: Midazolam-glucuronide beta-glucuronidase | Water + Midazolam-Glucuronide → D-glucuronate + proton + Midazolam | cytosol | - | 1105272.3.452_56.peg | -
MDZ_GLC_GLCAASE: Midazolam Glucuronide beta-glucuronidase | Water + Midazolam Glucuronide → D-glucuronate + Midazolam | cytosol | - | 1105272.3.452_56.peg | -
MISO_GLC_GLCAASE: Misonidazole Glucuronide beta-glucuronidase | Water + Misonidazole Glucuronide → D-glucuronate + Misonidazole | cytosol | - | 1105272.3.452_56.peg | -
MRPHN_3GLC_GLCAASE: Morphine 3-Glucuronide beta-glucuronidase | Water + Morphine 3-Glucuronide → D-glucuronate + proton + Morphine | cytosol | - | 1105272.3.452_56.peg | -
MRPHN_6GLC_GLCAASE: Morphine 6-Glucuronide beta-glucuronidase | Water + Morphine 6-Glucuronide → D-glucuronate + proton + Morphine | cytosol | - | 1105272.3.452_56.peg | -
MTZ_GLC_GLCAASE: Metronidazole Beta-D-Glucuronide beta-glucuronidase | Water + Metronidazole Beta-D-Glucuronide → D-glucuronate + Metronidazole | cytosol | - | 1105272.3.452_56.peg | -
NSLDP_M5_GLC_GLCAASE: Nisoldipine (M5) Glucuronide beta-glucuronidase | Water + Nisoldipine (M5) Glucuronide → D-glucuronate + proton + Nisoldipine (M5) | cytosol | - | 1105272.3.452_56.peg | -
NVERP_GLC_GLCAASE: Norverapamil Glucuronide beta-glucuronidase | Water + proton + Norverapamil Glucuronide → D-glucuronate + Norverapamil | cytosol | - | 1105272.3.452_56.peg | -
NZP_NR: Nitrazepam Microbiota nitroreduction | 3 proton + 3 Nicotinamide adenine dinucleotide phosphate - reduced + Nitrazepam, Benzalin, Neozepam ⇌ 7-Amino Nitrozepam + 2 Water + 3 Nicotinamide adenine dinucleotide phosphate | cytosol | - | 1105272.3.1577.peg | -
N_OH_PHTN_GLC_GLCAASE: N-Hydroxylated Phenacetin Glucuronide beta-glucuronidase | N-Hydroxylated Phenacetin Glucuronide + Water → N-Hydroxylated Phenacetin + D-glucuronate | cytosol | - | 1105272.3.452_56.peg | -
ODSM_EGLTMN_GLC_GLCAASE: O-Desmethylepigalantamine Glucuronide beta-glucuronidase | Water + O-Desmethylepigalantamine Glucuronide → D-glucuronate + O-Desmethylepigalantamine | cytosol | - | 1105272.3.452_56.peg | -
ODSM_GLTMN_GLC_GLCAASE: O-Desmethylgalantamine Glucuronide beta-glucuronidase | Water + O-Desmethylgalantamine Glucuronide → D-glucuronate + O-Desmethylgalantamine | cytosol | - | 1105272.3.452_56.peg | -
OH_ETR_GLC_GLCAASE: Etravarine Monohydroxylated Glucuronide (M7) beta-glucuronidase | Water + Etravarine Monohydroxylated Glucuronide (M7) → D-glucuronate + proton + Etravarine Monohydroxylated (M1, M2, M3) | cytosol | - | 1105272.3.452_56.peg | -
OH_PBL_GLC_GLCAASE: Phenobarbital O-Glucuronide beta-glucuronidase | Water + Phenobarbital O-Glucuronide → D-glucuronate + P-Hydroxyphenobarbital | cytosol | - | 1105272.3.452_56.peg | -
PHPPA_GLC_GLCAASE: 3-(3-Hydroxyphenyl)Propionate Glucuronide beta-glucuronidase | Water + 3-(3-Hydroxyphenyl)Propionate Glucuronide → D-glucuronate + p-hydroxyphenylpropionic acid | cytosol | - | 1105272.3.452_56.peg | -
PHTN_GLC_GLCAASE: Phenacetin Glucuronide beta-glucuronidase | Water + Phenacetin Glucuronide → N-Hydroxylated Phenacetin + D-glucuronate | cytosol | - | 1105272.3.452_56.peg | -
PROB_GLC_GLCAASE: Probenecid Acyl Beta-D-Glucuronide beta-glucuronidase | Water + Probenecid Acyl Beta-D-Glucuronide → D-glucuronate + proton + Probenecid | cytosol | - | 1105272.3.452_56.peg | -
PRONT_GLC_GLCAASE: Prontosil Glucuronide beta-glucuronidase | Water + Prontosil Glucuronide → D-glucuronate + Prontosil | cytosol | - | 1105272.3.452_56.peg | -
PROPL_GLC_GLCAASE: Propranolol Glucuronide beta-glucuronidase | Water + Propranolol Glucuronide → D-glucuronate + Propranolol | cytosol | - | 1105272.3.452_56.peg | -
PRX_MII_GLC_GLCAASE: Paroxetine Mii Glucuronide beta-glucuronidase | Water + Paroxetine Mii Glucuronide → D-glucuronate + proton + Paroxetine Mii | cytosol | - | 1105272.3.452_56.peg | -
PRX_MI_GLC_GLCAASE: Paroxetine Mi Glucuronide beta-glucuronidase | Water + Paroxetine Mi Glucuronide → D-glucuronate + proton + Paroxetine Mi | cytosol | - | 1105272.3.452_56.peg | -
PTVSTGLUC_GLCAASE: pitavastatin-glucuronide beta-glucuronidase | 2 Water + pitavastatin-glucuronide → 2 D-glucuronate + 2 proton + pitavastatin | cytosol | - | 1105272.3.452_56.peg | -
PVSGLUC_GLCAASE: pravastatin glucuronide beta-glucuronidase | Water + pravastatin glucuronide → D-glucuronate + pravastatin | cytosol | - | 1105272.3.452_56.peg | -
R406_GLC_GLCAASE: Lactam N-Glucuronide Of R406 beta-glucuronidase | Water + Lactam N-Glucuronide Of R406 → D-glucuronate + proton + R406 | cytosol | - | 1105272.3.452_56.peg | -
R529_GLC_GLCAASE: Glucuronide R529 beta-glucuronidase | Water + Glucuronide R529 → D-glucuronate + proton + R529 | cytosol | - | 1105272.3.452_56.peg | -
REGFNB_GLC_GLCAASE: Regorafenib-glucuronide beta-glucuronidase | Water + regorafenib-N-ß-glucuronide → D-glucuronate + proton + Regorafenib | cytosol | - | 1105272.3.452_56.peg | -
REP_GLC_GLCAASE: Repaglinide Acyl-Beta-D-Glucuronide beta-glucuronidase | Water + Repaglinide Acyl-Beta-D-Glucuronide → D-glucuronate + proton + Repaglinide | cytosol | - | 1105272.3.452_56.peg | -
RPN_104557_CB_GLC_GLCAASE: SKF 104557 Carbamyl Glucuronide beta-glucuronidase | Water + SKF 104557 Carbamyl Glucuronide → Carbon dioxide + D-glucuronate + proton + SKF 104557 (N-Despropyl Ropinirole) | cytosol | - | 1105272.3.452_56.peg | -
RPN_96990_GLC_GLCAASE: SKF 96990 Glucuronide beta-glucuronidase | Water + SKF 96990 Glucuronide → D-glucuronate + SKF 96990 | cytosol | - | 1105272.3.452_56.peg | -
RPN_OH_GLC_GLCAASE: SKF 89124 Glucuronide beta-glucuronidase | Water + SKF 89124 Glucuronide → D-glucuronate + Hydroxy Ropinirole | cytosol | - | 1105272.3.452_56.peg | -
RSVGLUC_GLCAASE: rosuvastatin-glucuronide beta-glucuronidase | 2 Water + rosuvastatin-glucuronide → 2 D-glucuronate + 2 proton + rosuvastatin | cytosol | - | 1105272.3.452_56.peg | -
R_6OH_WARF_GLC_GLCAASE: R-6-Hydroxywarfarin Glucuronate beta-glucuronidase | R-6-Hydroxywarfarin Glucuronate + Water → R-6-Hydroxywarfarin + D-glucuronate + 2 proton | cytosol | - | 1105272.3.452_56.peg | -
R_7OH_WARF_GLC_GLCAASE: R-7-Hydroxy Warfarin Glucuronate beta-glucuronidase | R-7-Hydroxy Warfarin Glucuronate + Water → R-7-Hydroxywarfarin + D-glucuronate + 2 proton | cytosol | - | 1105272.3.452_56.peg | -
R_8OH_WARF_GLC_GLCAASE: R-8-Hydroxywarfarin Glucuronate beta-glucuronidase | R-8-Hydroxywarfarin Glucuronate + Water → R-8-Hydroxywarfarin + D-glucuronate + 2 proton | cytosol | - | 1105272.3.452_56.peg | -
SCH_488128_GLCAASE: SCH 488128 beta-glucuronidase | Water + SCH 488128 → Ezetimibe + D-glucuronate | cytosol | - | 1105272.3.452_56.peg | -
SCH_57871_GLC_GLCAASE: SCH 57871 Glucuronide beta-glucuronidase | Water + SCH 57871 Glucuronide → D-glucuronate + SCH 57871 | cytosol | - | 1105272.3.452_56.peg | -
SFND_1689_GLC_GLCAASE: Nw 1689 Acyl Glucuronide beta-glucuronidase | Water + Nw 1689 Acyl Glucuronide → D-glucuronate + proton + Nw 1689 (N-Dealkylated Safinamide) | cytosol | - | 1105272.3.452_56.peg | -
SFTZ_GLC_GLCAASE: Sulfathiazole Glucuronide beta-glucuronidase | Water + Sulfathiazole Glucuronide → D-glucuronate + Sulfathiazole | cytosol | - | 1105272.3.452_56.peg | -
SIMVGLUC_GLCAASE: simvastatin-acyl-glucuronide beta-glucuronidase | Water + simvastatin-acyl-glucuronide → D-glucuronate + proton + simvastatin dihydroxy acid form | cytosol | - | 1105272.3.452_56.peg | -
SMAP_GLC_GLCAASE: 2-Sulfamoylacetylphenol Glucuronide beta-glucuronidase | Water + 2-Sulfamoylacetylphenol Glucuronide → D-glucuronate + proton + 2-Sulfamoylacetylphenol | cytosol | - | 1105272.3.452_56.peg | -
SN38G_GLCAASE: SN38 glucuronide beta-glucuronidase | Water + SN38 glucuronide → D-glucuronate + proton + SN-38 | cytosol | - | 1105272.3.452_56.peg | -
SPZ_GLC_GLCAASE: Sulfinpyrazone Glucuronide beta-glucuronidase | Water + Sulfinpyrazone Glucuronide → D-glucuronate + Sulfinpyrazone | cytosol | - | 1105272.3.452_56.peg | -
SPZ_SFN_GLC_GLCAASE: Sulfinpyrazone Sulfone Glucuronide beta-glucuronidase | Water + Sulfinpyrazone Sulfone Glucuronide → D-glucuronate + Sulfinpyrazone Sulfone | cytosol | - | 1105272.3.452_56.peg | -
STG_M3_GLCAASE: Sitagliptin M3 (Ether Glucuronide Conjugate Of A Hydroxylated Derivative) beta-glucuronidase | Water + Sitagliptin M3 (Ether Glucuronide Conjugate Of A Hydroxylated Derivative) → D-glucuronate + Sitagliptin | cytosol | - | 1105272.3.452_56.peg | -
STG_M4_GLCAASE: Sitagliptin M4 (N-Carbomyl Glucuronide Conjugate) beta-glucuronidase | Water + proton + Sitagliptin M4 (N-Carbomyl Glucuronide Conjugate) → Carbon dioxide + D-glucuronate + Sitagliptin | cytosol | - | 1105272.3.452_56.peg | -
S_4OH_WARF_GLC_GLCAASE: S-4-Hydroxywarfarin Glucuronate beta-glucuronidase | S-4-Hydroxywarfarin Glucuronate + Water → S-4-Hydroxywarfarin + D-glucuronate + 2 proton | cytosol | - | 1105272.3.452_56.peg | -
S_6OH_WARF_GLC_GLCAASE: S-6-Hydroxywarfarin Glucuronate beta-glucuronidase | S-6-Hydroxywarfarin Glucuronate + Water → S-6-Hydroxywarfarin + D-glucuronate + 2 proton | cytosol | - | 1105272.3.452_56.peg | -
TAT_GLCAASE: N-(2-Methyl-3-Chlorophenyl)-Anthranilic Acid beta-glucuronidase | Water + N-(2-Methyl-3-Chlorophenyl)-Anthranilic Acid → D-glucuronate + proton + Tolfenamic Acid | cytosol | - | 1105272.3.452_56.peg | -
TGZ_GLC_GLCAASE: Troglitazone Glucuronide beta-glucuronidase | Water + Troglitazone Glucuronide → D-glucuronate + Troglitazone | cytosol | - | 1105272.3.452_56.peg | -
TLF_A_M1_GLCAASE: N-(2-Hydroxymethyl-3-Chlorophenyl)-Anthranilic Acid beta-glucuronidase | Water + N-(2-Hydroxymethyl-3-Chlorophenyl)-Anthranilic Acid → D-glucuronate + proton + Tolfenamic Acid 2 | cytosol | - | 1105272.3.452_56.peg | -
TLF_A_M2_GLCAASE: N-(2-Hydroxymethyl-3-Chloro-4-Hydroxyphenyl)-Anthranilic Acid beta-glucuronidase | Water + N-(2-Hydroxymethyl-3-Chloro-4-Hydroxyphenyl)-Anthranilic Acid → D-glucuronate + proton + Tolfenamic Acid 2A | cytosol | - | 1105272.3.452_56.peg | -
TLF_A_M3_GLCAASE: N-(2-Formyl-3-Chlorophenyl) Anthranilic Acid beta-glucuronidase | Water + N-(2-Formyl-3-Chlorophenyl) Anthranilic Acid → D-glucuronate + proton + Tolfenamic Acid 3 | cytosol | - | 1105272.3.452_56.peg | -
TLF_A_M4A_GLCAASE: Tolfenamic Acid M4A beta-glucuronidase | Water + Tolfenamic Acid M4A → D-glucuronate + proton + Tolfenamic Acid 1A | cytosol | - | 1105272.3.452_56.peg | -
TLF_A_M4_GLCAASE: N-(2-Methyl-3- Chloro-4-Hydroxyphenyl)-Anthranilic Acid beta-glucuronidase | Water + N-(2-Methyl-3- Chloro-4-Hydroxyphenyl)-Anthranilic Acid → D-glucuronate + proton + Tolfenamic Acid 1A | cytosol | - | 1105272.3.452_56.peg | -
TLF_A_M5A_GLCAASE: Tolfenamic Acid M5A beta-glucuronidase | Water + Tolfenamic Acid M5A → D-glucuronate + Tolfenamic Acid 1B | cytosol | - | 1105272.3.452_56.peg | -
TLF_A_M5B_GLCAASE: Tolfenamic Acid M5B beta-glucuronidase | Water + Tolfenamic Acid M5B → D-glucuronate + N-(2-Methyl-3-Chloro-5-Hydroxyphenyl)-Anthranilic Acid | cytosol | - | 1105272.3.452_56.peg | -
TLF_A_M5_GLCAASE: N-(2-Methyl-3-Chloro-5-Hydroxyphenyl)-Anthranilic Acid beta-glucuronidase | Water + N-(2-Methyl-3-Chloro-5-Hydroxyphenyl)-Anthranilic Acid → D-glucuronate + proton + Tolfenamic Acid 1B | cytosol | - | 1105272.3.452_56.peg | -
TLF_A_M6_GLCAASE: N-(2-Carboxy-3-Chlorophenyl)-Anthranilic Acid beta-glucuronidase | Water + N-(2-Carboxy-3-Chlorophenyl)-Anthranilic Acid → D-glucuronate + proton + Tolfenamic Acid 4 | cytosol | - | 1105272.3.452_56.peg | -
TLF_A_M9_GLCAASE: N-(2-Methyl-3-Chloro-4-Metoxyphenyl)-Anthranilic Acid beta-glucuronidase | Water + N-(2-Methyl-3-Chloro-4-Metoxyphenyl)-Anthranilic Acid → D-glucuronate + proton + Tolfenamic Acid 1X | cytosol | - | 1105272.3.452_56.peg | -
TLMS_GLC_GLCAASE: Telmisartan Glucuronide beta-glucuronidase | Water + Telmisartan Glucuronide → D-glucuronate + proton + Telmisartan | cytosol | - | 1105272.3.452_56.peg | -
TOLCP_AC_GLC_GLCAASE: Tolcapone N-Acetyl Amino Glucuronide beta-glucuronidase | Water + Tolcapone N-Acetyl Amino Glucuronide → D-glucuronate + Tolcapone N-Acetyl Amino Metabolite | cytosol | - | 1105272.3.452_56.peg | -
TOLCP_AM_GLC_GLCAASE: Tolcapone Amine Glucuronide beta-glucuronidase | Water + Tolcapone Amine Glucuronide → D-glucuronate + Tolcapone Amine Derivative | cytosol | - | 1105272.3.452_56.peg | -
TOLCP_GLC_GLCAASE: Tolcapone 3-Beta-D-Glucuronide beta-glucuronidase | Water + Tolcapone 3-Beta-D-Glucuronide → D-glucuronate + Tolcapone | cytosol | - | 1105272.3.452_56.peg | -
TPNO_1GLC_4G_GLCAASE: Tempol 1-O-Glucuronide And 4-O-Glucoside beta-glucuronidase | Water + Tempol 1-O-Glucuronide And 4-O-Glucoside → D-glucuronate + proton + Tempol 4-O-Glucoside | cytosol | - | 1105272.3.452_56.peg | -
TPNO_4GLC_GLCAASE: Tempol 4-O-Glucuronide beta-glucuronidase | Water + Tempol 4-O-Glucuronide → D-glucuronate + proton + Tempol Hydroxylamine | cytosol | - | 1105272.3.452_56.peg | -
TSACMGLUC_GLCAASE: thiomethyl-sulphoxide-acetaminophen-glucuronide beta-glucuronidase | Water + thiomethyl-sulphoxide-acetaminophen-glucuronide → D-glucuronate + thiomethyl-sulphoxide-conjugate-acetaminophen | cytosol | - | 1105272.3.452_56.peg | -
ELTR_M3_GLCAASE: Eltrombopag M3 (Glucuronide Conjugate) beta-glucuronidase | 2 S-Adenosyl-L-homocysteine + Eltrombopag M3 (Glucuronide Conjugate) + 4 proton + 2 Nicotinamide adenine dinucleotide - reduced → 2 S-Adenosyl-L-methionine + D-glucuronate + 2 Nicotinamide adenine dinucleotide + Sb-611855 (Intermediate Of M3) | cytosol | - | 1105272.3.452_56.peg | -
GLC3MEACP_GLCAASE: glucuronide-conjugate of 3-methoxy-acetaminophen beta-glucuronidase | S-Adenosyl-L-methionine + glucuronide-conjugate of 3-methoxy-acetaminophen + Water → 3-methoxy-acetaminophen + S-Adenosyl-L-homocysteine + D-glucuronate + proton | cytosol | - | 1105272.3.452_56.peg | -